Pentose and glucuronate interconversions in Ruminococcaceae bacterium UBA1417
Subsystem of 1952283.0 (lanl/friendlyNets), a genome-scale metabolic model of Ruminococcaceae bacterium UBA1417. It holds 16 reactions and 16 genes.
The model file names no subsystems; reactions are grouped by the subsystem or pathway that their identifiers have in BiGG, VMH, KEGG or MetaCyc, so a group may be only a fragment of its pathway.

1. ATP:D-ribulose 5-phosphotransferase, EC 2.7.1.16, 2.7.1.47
   D-Ribulose + ATP -> D-Ribulose5-phosphate + ADP + H+  (cytosol)
   Genes: MCX7658858.1

2. 5-Dehydro-4-deoxy-D-glucuronate ketol-isomerase, EC 5.3.1.17
   5-Dehydro-4-deoxy-D-glucuronate <-> 2,5-Diketo-3-deoxy-D-gluconate  (cytosol)
   Genes: MCX7658265.1

3. 2-Dehydro-3-deoxy-D-gluconate:NAD+ 5-oxidoreductase, EC 1.1.1.125, 1.1.1.127
   2-keto-3-deoxygluconate + NAD <-> NADH + H+ + 2,5-Diketo-3-deoxy-D-gluconate  (cytosol)
   Genes: MCX7658266.1

4. D-xylose aldose-ketose-isomerase, EC 5.3.1.5
   Xylose <-> D-Lyxulose  (cytosol)
   Genes: MCX7658684.1 or MCX7658916.1 or MCX7658821.1

5. ATP:D-xylulose 5-phosphotransferase, EC 2.7.1.17
   D-Lyxulose + ATP -> D-Xylulose5-phosphate + ADP + H+  (cytosol)
   Genes: MCX7658683.1

6. UTP:alpha-D-glucose-1-phosphate uridylyltransferase, EC 2.7.7.9
   UTP + Glucose-1-phosphate -> UDP-glucose + PPi  (cytosol)
   Genes: MCX7657833.1 or MCX7658890.1

7. D-Galacturonate aldose-ketose-isomerase, EC 5.3.1.12
   D-Galacturonate <-> D-Tagaturonate  (cytosol)
   Genes: MCX7658347.1

8. D-Altronate:NAD+ 3-oxidoreductase, EC 1.1.1.58
   D-Altronate + NAD <-> NADH + H+ + D-Tagaturonate  (cytosol)
   Genes: MCX7657496.1

9. D-Galacturonate aldose-ketose-isomerase, EC 5.3.1.12
   galacturonate <-> D-Tagaturonate  (cytosol)
   Genes: MCX7658347.1

10. ATP:L-ribulose 5-phosphotransferase, EC 2.7.1.16
   L-Ribulose + ATP -> L-ribulose-5-phosphate + ADP + H+  (cytosol)
   Genes: MCX7658858.1

11. ATP:L-xylulose 1-phosphotransferase, EC 2.7.1.5
   L-Lyxulose + ATP -> L-Xylulose 1-phosphate + ADP + H+  (cytosol)
   Genes: MCX7658268.1

12. D-altronate hydro-lyase (2-dehydro-3-deoxy-D-gluconate-forming), EC 4.2.1.7
   D-Altronate -> H2O + 2-keto-3-deoxygluconate  (cytosol)
   Genes: MCX7657495.1

13. D-Mannonate:NAD+ 5-oxidoreductase, EC 1.1.1.57
   D-Mannonate + NAD <-> D-Fructuronate + NADH + H+  (cytosol)
   Genes: MCX7657316.1

14. D-glucuronate aldose-ketose-isomerase, EC 5.3.1.12
   Glucuronate <-> D-Fructuronate  (cytosol)
   Genes: MCX7658347.1

15. D-mannonate hydro-lyase, EC 4.2.1.8
   D-Mannonate -> H2O + 2-keto-3-deoxygluconate  (cytosol)
   Genes: MCX7657318.1

16. L-lyxose aldose-ketose-isomerase, EC 5.3.1.-
   L-Lyxulose <-> L-Lyxose  (cytosol)
   Genes: MCX7658796.1